Biosynthesis of secondary metabolites - Oryza brachyantha (malo sina) (part 2 of 5)
KEGG pathway obr01110
Organism: Oryza brachyantha (malo sina) (Eukaryotes > Plants > Monocots > Grass family)
The steps and any description are KEGG's general ones. This genome's genes are matched to them by orthology.

[Riboflavin biosynthesis, plants and bacteria, GTP => riboflavin/FMN/FAD (module M00125, complete in this genome)]
8. Riboflavin <=> FMN. ATP + Riboflavin <=> ADP + FMN (R00549, EC 2.7.1.26). Catalysed by riboflavin kinase / FMN hydrolase: 102713710, 102715494, 102717488.
9. FMN <=> FAD. ATP + FMN <=> Diphosphate + FAD (R00161, EC 2.7.7.2). Catalysed by FAD synthetase: 102717482, 102717757, 102718041; FAD synthetase: 102699493.

[C5 isoprenoid biosynthesis, non-mevalonate pathway (module M00096, complete in this genome)]
1. D-Glyceraldehyde 3-phosphate + Pyruvate <=> 1-Deoxy-D-xylulose 5-phosphate. Pyruvate + D-Glyceraldehyde 3-phosphate <=> 1-Deoxy-D-xylulose 5-phosphate + CO2 (R05636, EC 2.2.1.7). Catalysed by 1-deoxy-D-xylulose-5-phosphate synthase: 102700244, 102702847, 102711818.
2. 1-Deoxy-D-xylulose 5-phosphate <=> 2-C-Methyl-D-erythritol 4-phosphate. 2-C-Methyl-D-erythritol 4-phosphate + NADP+ <=> 1-Deoxy-D-xylulose 5-phosphate + NADPH + H+ (R05688, EC 1.1.1.267). Catalysed by 1-deoxy-D-xylulose-5-phosphate reductoisomerase: 102707716.
3. 2-C-Methyl-D-erythritol 4-phosphate <=> 4-(Cytidine 5'-diphospho)-2-C-methyl-D-erythritol. 2-C-Methyl-D-erythritol 4-phosphate + CTP <=> 4-(Cytidine 5'-diphospho)-2-C-methyl-D-erythritol + Diphosphate (R05633, EC 2.7.7.60). Catalysed by 2-C-methyl-D-erythritol 4-phosphate cytidylyltransferase: 102713323.
4. 4-(Cytidine 5'-diphospho)-2-C-methyl-D-erythritol <=> 2-Phospho-4-(cytidine 5'-diphospho)-2-C-methyl-D-erythritol. 4-(Cytidine 5'-diphospho)-2-C-methyl-D-erythritol + ATP <=> 2-Phospho-4-(cytidine 5'-diphospho)-2-C-methyl-D-erythritol + ADP (R05634, EC 2.7.1.148). Catalysed by 4-diphosphocytidyl-2-C-methyl-D-erythritol kinase: 102713138.
5. 2-Phospho-4-(cytidine 5'-diphospho)-2-C-methyl-D-erythritol <=> 2-C-Methyl-D-erythritol 2,4-cyclodiphosphate. 2-Phospho-4-(cytidine 5'-diphospho)-2-C-methyl-D-erythritol <=> 2-C-Methyl-D-erythritol 2,4-cyclodiphosphate + CMP (R05637, EC 4.6.1.12). Catalysed by 2-C-methyl-D-erythritol 2,4-cyclodiphosphate synthase: 102717874.
6. 2-C-Methyl-D-erythritol 2,4-cyclodiphosphate <=> 1-Hydroxy-2-methyl-2-butenyl 4-diphosphate. 2-C-Methyl-D-erythritol 2,4-cyclodiphosphate + 2 Reduced ferredoxin <=> 1-Hydroxy-2-methyl-2-butenyl 4-diphosphate + H2O + 2 Oxidized ferredoxin (R08689, EC 1.17.7.1). Catalysed by (E)-4-hydroxy-3-methylbut-2-enyl-diphosphate synthase: 102701976. Alternatively: 1-Hydroxy-2-methyl-2-butenyl 4-diphosphate + H2O + Oxidized flavodoxin <=> 2-C-Methyl-D-erythritol 2,4-cyclodiphosphate + Reduced flavodoxin (R10859, EC 1.17.7.3). Catalysed by (E)-4-hydroxy-3-methylbut-2-enyl-diphosphate synthase: 102701976.
7. 1-Hydroxy-2-methyl-2-butenyl 4-diphosphate <=> Isopentenyl diphosphate. 1-Hydroxy-2-methyl-2-butenyl 4-diphosphate + 2 Reduced ferredoxin + 2 H+ <=> Isopentenyl diphosphate + 2 Oxidized ferredoxin + H2O (R05884, EC 1.17.7.4). Catalysed by 4-hydroxy-3-methylbut-2-en-1-yl diphosphate reductase: 102704501.
8. Isopentenyl diphosphate <=> Dimethylallyl diphosphate (R01123, EC 5.3.3.2). Catalysed by isopentenyl-diphosphate Delta-isomerase: 102716694, 102717813.

[Mugineic acid biosynthesis, methionine => 3-epihydroxymugineic acid (module M00953, complete in this genome)]
1. L-Methionine <=> S-Adenosyl-L-methionine. Orthophosphate + Diphosphate + S-Adenosyl-L-methionine <=> ATP + L-Methionine + H2O (R00177, EC 2.5.1.6). Catalysed by S-adenosylmethionine synthetase: 102706694, 102709077, 102713783.
2. S-Adenosyl-L-methionine <=> Nicotianamine. 3 S-Adenosyl-L-methionine <=> 3 5'-Methylthioadenosine + Nicotianamine (R00075, EC 2.5.1.43). Catalysed by nicotianamine synthase: 102699669, 102702270, 102715132, 121055712.
3. Nicotianamine <=> 3''-Deamino-3''-oxonicotianamine. Nicotianamine + 2-Oxoglutarate <=> 3''-Deamino-3''-oxonicotianamine + L-Glutamate (R07277, EC 2.6.1.80). Catalysed by nicotianamine aminotransferase: 102711499.
4. 3''-Deamino-3''-oxonicotianamine <=> 2'-Deoxymugineic acid. 2'-Deoxymugineic acid + NAD+ <=> 3''-Deamino-3''-oxonicotianamine + NADH + H+ (R07141, EC 1.1.1.285). Catalysed by 3''-deamino-3''-oxonicotianamine reductase: 102699772, 102700048, 102710905, 102711184, 102717795, 102719654. Alternatively: 2'-Deoxymugineic acid + NADP+ <=> 3''-Deamino-3''-oxonicotianamine + NADPH + H+ (R07142, EC 1.1.1.285). Catalysed by 3''-deamino-3''-oxonicotianamine reductase: 102699772, 102700048, 102710905, 102711184, 102717795, 102719654.
5. 2'-Deoxymugineic acid <=> Mugineic acid. 2'-Deoxymugineic acid + 2-Oxoglutarate + Oxygen <=> Mugineic acid + Succinate + CO2 (R07185, EC 1.14.11.24). Catalysed by 2'-deoxymugineic-acid 2'-dioxygenase / mugineic-acid 3-dioxygenase: 102718661.
6. Mugineic acid <=> 3-Epihydroxymugineic acid. Mugineic acid + 2-Oxoglutarate + Oxygen <=> 3-Epihydroxymugineic acid + Succinate + CO2 (R07186, EC 1.14.11.25). Catalysed by 2'-deoxymugineic-acid 2'-dioxygenase / mugineic-acid 3-dioxygenase: 102718661.
7. From the product of step 4: 2'-Deoxymugineic acid <=> 3-Epihydroxy-2'-deoxymugineic acid. 2'-Deoxymugineic acid + 2-Oxoglutarate + Oxygen <=> 3-Epihydroxy-2'-deoxymugineic acid + Succinate + CO2 (R07187, EC 1.14.11.25). Catalysed by 2'-deoxymugineic-acid 2'-dioxygenase / mugineic-acid 3-dioxygenase: 102718661.
8. 3-Epihydroxy-2'-deoxymugineic acid <=> 3-Epihydroxymugineic acid. 3-Epihydroxy-2'-deoxymugineic acid + 2-Oxoglutarate + Oxygen <=> 3-Epihydroxymugineic acid + Succinate + CO2 (R12826, EC 1.14.11.24). Catalysed by 2'-deoxymugineic-acid 2'-dioxygenase / mugineic-acid 3-dioxygenase: 102718661.

[Lysine biosynthesis, DAP aminotransferase pathway, aspartate => lysine (module M00527, complete in this genome)]
1. L-Aspartate <=> 4-Phospho-L-aspartate. ATP + L-Aspartate <=> ADP + 4-Phospho-L-aspartate (R00480, EC 2.7.2.4). Catalysed by aspartate kinase: 102707481, 102716143, 102717401; bifunctional aspartokinase / homoserine dehydrogenase 1: 102699339, 102715505.
2. 4-Phospho-L-aspartate <=> L-Aspartate 4-semialdehyde. L-Aspartate 4-semialdehyde + Orthophosphate + NADP+ <=> 4-Phospho-L-aspartate + NADPH + H+ (R02291, EC 1.2.1.11). Catalysed by aspartate-semialdehyde dehydrogenase: 102722004.
3. L-Aspartate 4-semialdehyde <=> (2S,4S)-4-Hydroxy-2,3,4,5-tetrahydrodipicolinate. L-Aspartate 4-semialdehyde + Pyruvate <=> (2S,4S)-4-Hydroxy-2,3,4,5-tetrahydrodipicolinate + H2O (R10147, EC 4.3.3.7). Catalysed by 4-hydroxy-tetrahydrodipicolinate synthase: 102707953, 102710112.
4. (2S,4S)-4-Hydroxy-2,3,4,5-tetrahydrodipicolinate <=> 2,3,4,5-Tetrahydrodipicolinate. 2,3,4,5-Tetrahydrodipicolinate + NAD+ + H2O <=> (2S,4S)-4-Hydroxy-2,3,4,5-tetrahydrodipicolinate + NADH + H+ (R04198, EC 1.17.1.8). Catalysed by 4-hydroxy-tetrahydrodipicolinate reductase: 102703015, 102722085. Alternatively: 2,3,4,5-Tetrahydrodipicolinate + NADP+ + H2O <=> (2S,4S)-4-Hydroxy-2,3,4,5-tetrahydrodipicolinate + NADPH + H+ (R04199, EC 1.17.1.8). Catalysed by 4-hydroxy-tetrahydrodipicolinate reductase: 102703015, 102722085.
5. 2,3,4,5-Tetrahydrodipicolinate <=> LL-2,6-Diaminoheptanedioate. LL-2,6-Diaminoheptanedioate + 2-Oxoglutarate <=> 2,3,4,5-Tetrahydrodipicolinate + L-Glutamate + H2O (R07613, EC 2.6.1.83). Catalysed by LL-diaminopimelate aminotransferase: 102700875, 102716485.
6. LL-2,6-Diaminoheptanedioate <=> meso-2,6-Diaminoheptanedioate (R02735, EC 5.1.1.7). Catalysed by diaminopimelate epimerase: 102710263.
7. meso-2,6-Diaminoheptanedioate <=> L-Lysine. meso-2,6-Diaminoheptanedioate <=> L-Lysine + CO2 (R00451, EC 4.1.1.20). Catalysed by diaminopimelate decarboxylase: 121053577.

[Ascorbate biosynthesis, plants, fructose-6P => ascorbate (module M00114, complete in this genome)]
1. D-Fructose 6-phosphate <=> D-Mannose 6-phosphate. D-Mannose 6-phosphate <=> D-Fructose 6-phosphate (R00772, EC 5.3.1.8). Catalysed by mannose-6-phosphate isomerase: 102699629, 102715068.
2. D-Mannose 6-phosphate <=> D-Mannose 1-phosphate (R01818, EC 5.4.2.8). Catalysed by phosphomannomutase: 102699776.
3. D-Mannose 1-phosphate <=> GDP-mannose. GTP + D-Mannose 1-phosphate <=> Diphosphate + GDP-mannose (R00885, EC 2.7.7.13). Catalysed by mannose-1-phosphate guanylyltransferase: 102700788, 102706733, 102708196.
4. GDP-mannose <=> GDP-L-galactose (R00889, EC 5.1.3.18). Catalysed by GDP-D-mannose 3', 5'-epimerase: 102714961, 102718679.
5. GDP-L-galactose <=> beta-L-Galactose 1-phosphate. GDP-L-galactose + D-Mannose 1-phosphate <=> beta-L-Galactose 1-phosphate + GDP-mannose (R07678, EC 2.7.7.69). Catalysed by GDP-L-galactose phosphorylase: 102720297, 102720660, 102721498.
6. beta-L-Galactose 1-phosphate <=> L-Galactose. beta-L-Galactose 1-phosphate + H2O <=> L-Galactose + Orthophosphate (R07674, EC 3.1.3.93). Catalysed by inositol-phosphate phosphatase / L-galactose 1-phosphate phosphatase: 102705514; inositol-phosphate phosphatase / L-galactose 1-phosphate phosphatase / histidinol-phosphatase: 102719163.
7. L-Galactose <=> L-Galactono-1,4-lactone. L-Galactose + NAD+ <=> L-Galactono-1,4-lactone + NADH + H+ (R07675, EC 1.1.1.316). Catalysed by L-galactose dehydrogenase: 102719064.
8. L-Galactono-1,4-lactone <=> Ascorbate. L-Galactono-1,4-lactone + 2 Ferricytochrome c <=> Ascorbate + 2 Ferrocytochrome c + 2 H+ (R00640, EC 1.3.2.3). Catalysed by L-galactono-1,4-lactone dehydrogenase: 102701949, 102720290.

[Gibberellin A12 biosynthesis, plants, GAPP => GA12 (module M00927, complete in this genome)]
1. Geranylgeranyl diphosphate <=> ent-Copalyl diphosphate (R02068, EC 5.5.1.13). Catalysed by ent-copalyl diphosphate synthase: 102712336.
2. ent-Copalyl diphosphate <=> ent-Kaurene. ent-Copalyl diphosphate <=> ent-Kaurene + Diphosphate (R05092, EC 4.2.3.19). Catalysed by ent-kaurene synthase: 102721543.
3. ent-Kaurene <=> Kaur-16-en-18-ol. ent-Kaurene + [Reduced NADPH---hemoprotein reductase] + Oxygen <=> Kaur-16-en-18-ol + [Oxidized NADPH---hemoprotein reductase] + H2O (R06291, EC 1.14.14.86). Catalysed by ent-kaurene oxidase: 102719778.
4. Kaur-16-en-18-ol <=> Kaur-16-en-18-al. Kaur-16-en-18-ol + [Reduced NADPH---hemoprotein reductase] + Oxygen <=> Kaur-16-en-18-al + [Oxidized NADPH---hemoprotein reductase] + 2 H2O (R06292, EC 1.14.14.86). Catalysed by ent-kaurene oxidase: 102719778.
5. Kaur-16-en-18-al <=> Kaur-16-en-18-oic acid. Kaur-16-en-18-al + [Reduced NADPH---hemoprotein reductase] + Oxygen <=> Kaur-16-en-18-oic acid + [Oxidized NADPH---hemoprotein reductase] + H2O (R06293, EC 1.14.14.86). Catalysed by ent-kaurene oxidase: 102719778.
6. Kaur-16-en-18-oic acid <=> ent-7alpha-Hydroxykaur-16-en-19-oic acid. Kaur-16-en-18-oic acid + [Reduced NADPH---hemoprotein reductase] + Oxygen <=> ent-7alpha-Hydroxykaur-16-en-19-oic acid + [Oxidized NADPH---hemoprotein reductase] + H2O (R06294, EC 1.14.14.107). Catalysed by ent-kaurenoic acid monooxygenase: 102701360.
7. ent-7alpha-Hydroxykaur-16-en-19-oic acid <=> Gibberellin A12 aldehyde. ent-7alpha-Hydroxykaur-16-en-19-oic acid + [Reduced NADPH---hemoprotein reductase] + Oxygen <=> Gibberellin A12 aldehyde + [Oxidized NADPH---hemoprotein reductase] + 2 H2O (R06295, EC 1.14.14.107). Catalysed by ent-kaurenoic acid monooxygenase: 102701360.
8. Gibberellin A12 aldehyde <=> Gibberellin A12. Gibberellin A12 aldehyde + [Reduced NADPH---hemoprotein reductase] + Oxygen <=> Gibberellin A12 + [Oxidized NADPH---hemoprotein reductase] + H2O (R06297, EC 1.14.14.107). Catalysed by ent-kaurenoic acid monooxygenase: 102701360.

[Gibberellin A4/A1 biosynthesis, plants, GA12/GA53 => GA4/GA1 (module M00928, complete in this genome)]
1. Gibberellin A12 <=> Gibberellin A15 open lactone. Gibberellin A12 + 2-Oxoglutarate + Oxygen <=> Gibberellin A15 open lactone + Succinate + CO2 (R06322, EC 1.14.11.12). Catalysed by gibberellin-44 dioxygenase: 102710842, 102713346, 102721738, 102721943.
2. Gibberellin A15 open lactone <=> Gibberellin A24. Gibberellin A15 open lactone + 2-Oxoglutarate + Oxygen <=> Gibberellin A24 + Succinate + CO2 + H2O (R06323, EC 1.14.11.12). Catalysed by gibberellin-44 dioxygenase: 102710842, 102713346, 102721738, 102721943.
3. Gibberellin A24 <=> Gibberellin A9. Gibberellin A24 <=> Gibberellin A9 + CO2 (R06326, EC 1.14.11.12). Catalysed by gibberellin-44 dioxygenase: 102710842, 102713346, 102721738, 102721943.
4. Gibberellin A9 <=> Gibberellin A4. Gibberellin A9 + 2-Oxoglutarate + Oxygen <=> Gibberellin A4 + Succinate + CO2 (R06336, EC 1.14.11.15). Catalysed by gibberellin 3beta-dioxygenase: 107304765.
5. New starting compound: Gibberellin A53 <=> Gibberellin A44 diacid. Gibberellin A53 + 2-Oxoglutarate + Oxygen <=> Gibberellin A44 diacid + Succinate + CO2 (R05097, EC 1.14.11.12). Catalysed by gibberellin-44 dioxygenase: 102710842, 102713346, 102721738, 102721943.
6. Gibberellin A44 diacid <=> Gibberellin A19. Gibberellin A44 diacid + 2-Oxoglutarate + Oxygen <=> Gibberellin A19 + Succinate + CO2 + H2O (R03806, EC 1.14.11.12). Catalysed by gibberellin-44 dioxygenase: 102710842, 102713346, 102721738, 102721943.
7. Gibberellin A19 <=> Gibberellin A20. Gibberellin A19 + 2 2-Oxoglutarate + 2 Oxygen <=> Gibberellin A20 + 3 CO2 + 2 Succinate + H2O (R03807, EC 1.14.11.12). Catalysed by gibberellin-44 dioxygenase: 102710842, 102713346, 102721738, 102721943.
8. Gibberellin A20 <=> Gibberellin A1. Gibberellin A20 + 2-Oxoglutarate + Oxygen <=> Gibberellin A1 + Succinate + CO2 (R03009, EC 1.14.11.15). Catalysed by gibberellin 3beta-dioxygenase: 107304765.

[Shikimate pathway, phosphoenolpyruvate + erythrose-4P => chorismate (module M00022, complete in this genome)]
1. Phosphoenolpyruvate + D-Erythrose 4-phosphate <=> 2-Dehydro-3-deoxy-D-arabino-heptonate 7-phosphate. Phosphoenolpyruvate + D-Erythrose 4-phosphate + H2O <=> 2-Dehydro-3-deoxy-D-arabino-heptonate 7-phosphate + Orthophosphate (R01826, EC 2.5.1.54). Catalysed by 3-deoxy-7-phosphoheptulonate synthase: 102701806, 102714481, 102714679, 102716338.
2. 2-Dehydro-3-deoxy-D-arabino-heptonate 7-phosphate <=> 3-Dehydroquinate. 2-Dehydro-3-deoxy-D-arabino-heptonate 7-phosphate <=> 3-Dehydroquinate + Orthophosphate (R03083, EC 4.2.3.4). Catalysed by 3-dehydroquinate synthase: 102714768.
3. 3-Dehydroquinate <=> 3-Dehydroshikimate. 3-Dehydroquinate <=> 3-Dehydroshikimate + H2O (R03084, EC 4.2.1.10). Catalysed by 3-dehydroquinate dehydratase / shikimate dehydrogenase: 102699998, 102718704, 121055959.
4. 3-Dehydroshikimate <=> Shikimate. Shikimate + NADP+ <=> 3-Dehydroshikimate + NADPH + H+ (R02413, EC 1.1.1.25). Catalysed by 3-dehydroquinate dehydratase / shikimate dehydrogenase: 102699998, 102718704, 121055959.
5. Shikimate <=> Shikimate 3-phosphate. ATP + Shikimate <=> ADP + Shikimate 3-phosphate (R02412, EC 2.7.1.71). Catalysed by shikimate kinase: 102702089, 102705085, 102705699.
6. Shikimate 3-phosphate <=> 5-O-(1-Carboxyvinyl)-3-phosphoshikimate. Phosphoenolpyruvate + Shikimate 3-phosphate <=> Orthophosphate + 5-O-(1-Carboxyvinyl)-3-phosphoshikimate (R03460, EC 2.5.1.19). Catalysed by 3-phosphoshikimate 1-carboxyvinyltransferase: 102709005.
7. 5-O-(1-Carboxyvinyl)-3-phosphoshikimate <=> Chorismate. 5-O-(1-Carboxyvinyl)-3-phosphoshikimate <=> Chorismate + Orthophosphate (R01714, EC 4.2.3.5). Catalysed by chorismate synthase: 102700417.

[C5 isoprenoid biosynthesis, mevalonate pathway (module M00095, complete in this genome)]
1. Acetyl-CoA <=> Acetoacetyl-CoA. 2 Acetyl-CoA <=> CoA + Acetoacetyl-CoA (R00238, EC 2.3.1.16, 2.3.1.9). Catalysed by acetyl-CoA C-acetyltransferase: 102710531, 102712566; acetyl-CoA acyltransferase 1: 102707435, 102720408.
2. Acetoacetyl-CoA + Acetyl-CoA <=> (S)-3-Hydroxy-3-methylglutaryl-CoA. (S)-3-Hydroxy-3-methylglutaryl-CoA + CoA <=> Acetyl-CoA + H2O + Acetoacetyl-CoA (R01978, EC 2.3.3.10). Catalysed by hydroxymethylglutaryl-CoA synthase: 102709671, 102713572, 102716482.
3. (S)-3-Hydroxy-3-methylglutaryl-CoA <=> (R)-Mevalonate. (R)-Mevalonate + CoA + 2 NADP+ <=> (S)-3-Hydroxy-3-methylglutaryl-CoA + 2 NADPH + 2 H+ (R02082, EC 1.1.1.34). Catalysed by hydroxymethylglutaryl-CoA reductase (NADPH): 102709438, 102714400, 102718298.
4. (R)-Mevalonate <=> (R)-5-Phosphomevalonate. ATP + (R)-Mevalonate <=> ADP + (R)-5-Phosphomevalonate (R02245, EC 2.7.1.36). Catalysed by mevalonate kinase: 102713678.
5. (R)-5-Phosphomevalonate <=> (R)-5-Diphosphomevalonate. ATP + (R)-5-Phosphomevalonate <=> ADP + (R)-5-Diphosphomevalonate (R03245, EC 2.7.4.2). Catalysed by phosphomevalonate kinase: 102722564.
6. (R)-5-Diphosphomevalonate <=> Isopentenyl diphosphate. ATP + (R)-5-Diphosphomevalonate <=> ADP + Orthophosphate + Isopentenyl diphosphate + CO2 (R01121, EC 4.1.1.33). Catalysed by diphosphomevalonate decarboxylase: 102702719.
7. Isopentenyl diphosphate <=> Dimethylallyl diphosphate. Reaction R01123 (102716694, 102717813), as in step 8 of module M00096.

[Tryptophan biosynthesis, chorismate => tryptophan (module M00023, complete in this genome)]
1. Chorismate <=> Anthranilate. Chorismate + Ammonia <=> Anthranilate + Pyruvate + H2O (R00985, EC 4.1.3.27). Catalysed by anthranilate synthase component I: 102703199, 102717333; anthranilate synthase component II: 102715467, 102720702. Alternatively: Chorismate + L-Glutamine <=> Anthranilate + Pyruvate + L-Glutamate (R00986, EC 4.1.3.27). Catalysed by anthranilate synthase component I: 102703199, 102717333; anthranilate synthase component II: 102715467, 102720702.
2. Anthranilate <=> N-(5-Phospho-D-ribosyl)anthranilate. N-(5-Phospho-D-ribosyl)anthranilate + Diphosphate <=> Anthranilate + 5-Phospho-alpha-D-ribose 1-diphosphate (R01073, EC 2.4.2.18). Catalysed by anthranilate phosphoribosyltransferase: 102720865.
3. N-(5-Phospho-D-ribosyl)anthranilate <=> 1-(2-Carboxyphenylamino)-1-deoxy-D-ribulose 5-phosphate (R03509, EC 5.3.1.24). Catalysed by phosphoribosylanthranilate isomerase: 102703657, 102705320.
4. 1-(2-Carboxyphenylamino)-1-deoxy-D-ribulose 5-phosphate <=> Indoleglycerol phosphate. 1-(2-Carboxyphenylamino)-1-deoxy-D-ribulose 5-phosphate <=> Indoleglycerol phosphate + CO2 + H2O (R03508, EC 4.1.1.48). Catalysed by indole-3-glycerol phosphate synthase: 102699891, 102701911, 102713570.
5. Indoleglycerol phosphate <=> L-Tryptophan. L-Serine + Indoleglycerol phosphate <=> L-Tryptophan + D-Glyceraldehyde 3-phosphate + H2O (R02722, EC 4.2.1.20). Catalysed by tryptophan synthase alpha chain: 102700254, 102719662; tryptophan synthase beta chain: 102707794; tryptophan synthase beta chain: 102705727.

[Glyoxylate cycle (module M00012, complete in this genome)]
1. Acetyl-CoA + Oxaloacetate <=> Citrate. Citrate + CoA <=> Acetyl-CoA + H2O + Oxaloacetate (R00351, EC 2.3.3.1). Catalysed by citrate synthase: 102713244, 102718424.
2. Citrate <=> cis-Aconitate. Citrate <=> cis-Aconitate + H2O (R01325, EC 4.2.1.3). Catalysed by aconitate hydratase: 102702923, 102713107.
3. cis-Aconitate <=> Isocitrate. Isocitrate <=> cis-Aconitate + H2O (R01900, EC 4.2.1.3). Catalysed by aconitate hydratase: 102702923, 102713107.
4. Isocitrate <=> Glyoxylate. Isocitrate <=> Succinate + Glyoxylate (R00479, EC 4.1.3.1). Catalysed by isocitrate/methylisocitrate lyase: 102709097.
5. Acetyl-CoA + Glyoxylate <=> (S)-Malate. (S)-Malate + CoA <=> Acetyl-CoA + H2O + Glyoxylate (R00472, EC 2.3.3.9). Catalysed by malate synthase: 102715015.
6. (S)-Malate <=> Oxaloacetate. (S)-Malate + NAD+ <=> Oxaloacetate + NADH + H+ (R00342, EC 1.1.1.37). Catalysed by malate dehydrogenase: 102703118, 102703924; malate dehydrogenase: 102702243, 102707349, 102709177, 102715412, 102715434, 102717505, 102722595.

[Threonine biosynthesis, aspartate => homoserine => threonine (module M00018, complete in this genome)]
1. L-Aspartate <=> 4-Phospho-L-aspartate. Reaction R00480 (102707481, 102716143, 102717401, 102699339, 102715505), as in step 1 of module M00527.
2. 4-Phospho-L-aspartate <=> L-Aspartate 4-semialdehyde. Reaction R02291 (102722004), as in step 2 of module M00527.
3. L-Aspartate 4-semialdehyde <=> L-Homoserine. L-Homoserine + NAD+ <=> L-Aspartate 4-semialdehyde + NADH + H+ (R01773, EC 1.1.1.3). Catalysed by homoserine dehydrogenase: 102709699; bifunctional aspartokinase / homoserine dehydrogenase 1: 102699339, 102715505. Alternatively: L-Homoserine + NADP+ <=> L-Aspartate 4-semialdehyde + NADPH + H+ (R01775, EC 1.1.1.3). Catalysed by homoserine dehydrogenase: 102709699; bifunctional aspartokinase / homoserine dehydrogenase 1: 102699339, 102715505.
4. L-Homoserine <=> O-Phospho-L-homoserine. ATP + L-Homoserine <=> ADP + O-Phospho-L-homoserine (R01771, EC 2.7.1.39). Catalysed by homoserine kinase: 102708036.
5. O-Phospho-L-homoserine <=> L-Threonine. O-Phospho-L-homoserine + H2O <=> L-Threonine + Orthophosphate (R01466, EC 4.2.3.1). Catalysed by threonine synthase: 102714593, 102719210.

[Flavanone biosynthesis, phenylalanine => naringenin (module M00137, complete in this genome)]
1. L-Phenylalanine <=> trans-Cinnamate. Reaction R00697 (102709455, 102714183, 102715460, 102717957, 102718239, 102717680), as in step 1 of module M00039.
2. trans-Cinnamate <=> 4-Coumarate. Reaction R02253 (102710874, 102720399, 102720675), as in step 2 of module M00039.
3. 4-Coumarate <=> p-Coumaroyl-CoA. Reaction R01616 (102700731, 102702350, 102704165, 102706994, 102709430, 102709878, 102712977, 102713931, 102720574, 102720849, 102721287, 107304069, 107304070), as in step 4 of module M00039.
4. p-Coumaroyl-CoA <=> Naringenin chalcone. p-Coumaroyl-CoA + 3 Malonyl-CoA <=> Naringenin chalcone + 4 CoA + 3 CO2 (R01613, EC 2.3.1.74). Catalysed by chalcone synthase: 102700750, 102701691.
5. Naringenin chalcone <=> Naringenin. Naringenin <=> Naringenin chalcone (R02446, EC 5.5.1.6). Catalysed by chalcone isomerase: 102704469, 102709632, 102722986.

[Abscisic acid biosynthesis, plants, 9'-cis-neoxanthin/9-cis-violaxanthin => abscisic acid (module M00372, complete in this genome)]
1. 9'-cis-Neoxanthin <=> Xanthoxin. 9'-cis-Neoxanthin + Oxygen <=> Xanthoxin + C25-Allenic-apo-aldehyde (R06952, EC 1.13.11.51). Catalysed by 9-cis-epoxycarotenoid dioxygenase: 102709247, 102709942, 102710691, 102717690, 102719350, 102719521.
2. New starting compound: 9-cis-Violaxanthin <=> Xanthoxin. 9-cis-Violaxanthin + Oxygen <=> Xanthoxin + C25-Epoxy-apo-aldehyde (R06953, EC 1.13.11.51). Catalysed by 9-cis-epoxycarotenoid dioxygenase: 102709247, 102709942, 102710691, 102717690, 102719350, 102719521.
3. Xanthoxin <=> Abscisic aldehyde. Xanthoxin + NAD+ <=> Abscisic aldehyde + NADH + H+ (R06954, EC 1.1.1.288). Catalysed by xanthoxin dehydrogenase: 102708142.
4. Abscisic aldehyde <=> Abscisate. Abscisic aldehyde + H2O + Oxygen <=> Abscisate + Hydrogen peroxide (R06957, EC 1.2.3.14). Catalysed by abscisic-aldehyde oxidase: 102705736, 102707693, 102720537.

[Leucine biosynthesis, 2-oxoisovalerate => 2-oxoisocaproate (module M00432, complete in this genome)]
1. 3-Methyl-2-oxobutanoic acid + Acetyl-CoA <=> alpha-Isopropylmalate. alpha-Isopropylmalate + CoA <=> Acetyl-CoA + 3-Methyl-2-oxobutanoic acid + H2O (R01213, EC 2.3.3.13). Catalysed by 2-isopropylmalate synthase: 102700842, 102719164.
2. alpha-Isopropylmalate <=> (2R,3S)-3-Isopropylmalate. alpha-Isopropylmalate <=> 2-Isopropylmaleate + H2O (R03968, EC 4.2.1.33). Catalysed by 3-isopropylmalate/(R)-2-methylmalate dehydratase large subunit: 102714893; 3-isopropylmalate/(R)-2-methylmalate dehydratase small subunit: 102717315. Then: (2R,3S)-3-Isopropylmalate <=> 2-Isopropylmaleate + H2O (R04001, EC 4.2.1.33). Catalysed by 3-isopropylmalate/(R)-2-methylmalate dehydratase large subunit: 102714893; 3-isopropylmalate/(R)-2-methylmalate dehydratase small subunit: 102717315.
3. (2R,3S)-3-Isopropylmalate => 4-Methyl-2-oxopentanoate. (2R,3S)-3-Isopropylmalate + NAD+ <=> (2S)-2-Isopropyl-3-oxosuccinate + NADH + H+ (R04426, EC 1.1.1.85). Catalysed by 3-isopropylmalate dehydrogenase: 102700224. Then: 4-Methyl-2-oxopentanoate + CO2 <=> (2S)-2-Isopropyl-3-oxosuccinate (R01652). Non-enzymatic.

[Melatonin biosynthesis, plants, tryptophan => serotonin => melatonin (module M00936, complete in this genome)]
1. L-Tryptophan <=> Tryptamine. L-Tryptophan <=> Tryptamine + CO2 (R00685, EC 4.1.1.105, 4.1.1.28). Catalysed by aromatic-L-amino-acid/L-tryptophan decarboxylase: 102709875, 102711454, 102711724, 102717726.
2. Tryptamine <=> Serotonin. Tryptamine + [Reduced NADPH---hemoprotein reductase] + Oxygen <=> Serotonin + [Oxidized NADPH---hemoprotein reductase] + H2O (R12659, EC 1.14.14.186). Catalysed by tryptamine 5-hydroxylase: 102702432.
3. Serotonin <=> N-Acetylserotonin. Acetyl-CoA + Serotonin <=> CoA + N-Acetylserotonin (R02911, EC 2.3.1.87). Catalysed by aralkylamine N-acetyltransferase: 102701448, 102708173.
4. N-Acetylserotonin <=> Melatonin. S-Adenosyl-L-methionine + N-Acetylserotonin <=> S-Adenosyl-L-homocysteine + Melatonin (R03130, EC 2.1.1.4). Catalysed by caffeic acid 3-O-methyltransferase / acetylserotonin O-methyltransferase / flavone 3'-O-methyltransferase: 102717362.

[Lutein biosynthesis, plants, lycopene => lutein (module M01040, complete in this genome)]
1. Lycopene <=> delta-Carotene (R06963, EC 5.5.1.18). Catalysed by lycopene epsilon-cyclase: 102717564.
2. delta-Carotene <=> alpha-Carotene (R06962, EC 5.5.1.19). Catalysed by lycopene beta-cyclase: 102699266, 102712228.
3. alpha-Carotene <=> Zeinoxanthin. alpha-Carotene + 2 Reduced ferredoxin + H+ + Oxygen <=> Zeinoxanthin + 2 Oxidized ferredoxin + H2O (R07530, EC 1.14.15.24, 1.14.-.-). Catalysed by beta-carotene 3-hydroxylase: 102701304, 102710199, 102719474; beta-ring hydroxylase: 102720684.
4. Zeinoxanthin <=> Lutein. Zeinoxanthin + [Reduced NADPH---hemoprotein reductase] + Oxygen <=> Lutein + [Oxidized NADPH---hemoprotein reductase] + H2O (R07531, EC 1.14.14.158). Catalysed by carotenoid epsilon hydroxylase: 102700091.

[Xanthophyll cycle (module M01046, complete in this genome)]
1. Violaxanthin <=> Antheraxanthin. Violaxanthin + Ascorbate <=> Antheraxanthin + Dehydroascorbate + H2O (R07178, EC 1.23.5.1). Catalysed by violaxanthin de-epoxidase: 102708144.
2. Antheraxanthin <=> Zeaxanthin. Antheraxanthin + Ascorbate <=> Zeaxanthin + Dehydroascorbate + H2O (R07179, EC 1.23.5.1). Catalysed by violaxanthin de-epoxidase: 102708144.
3. Zeaxanthin <=> Antheraxanthin. Zeaxanthin + 2 Reduced ferredoxin + 2 H+ + Oxygen <=> Antheraxanthin + 2 Oxidized ferredoxin + H2O (R06946, EC 1.14.15.21). Catalysed by zeaxanthin epoxidase: 102712906.
4. Antheraxanthin <=> Violaxanthin. Antheraxanthin + 2 Reduced ferredoxin + 2 H+ + Oxygen <=> Violaxanthin + 2 Oxidized ferredoxin + H2O (R06947, EC 1.14.15.21). Catalysed by zeaxanthin epoxidase: 102712906.

[Zeaxanthin biosynthesis, lycopene => beta-carotene => zeaxanthin (module M01045, complete in this genome)]
1. Lycopene <=> gamma-Carotene (R05341, EC 5.5.1.19). Catalysed by lycopene beta-cyclase: 102699266, 102712228.
2. gamma-Carotene <=> beta-Carotene (R03824, EC 5.5.1.19). Catalysed by lycopene beta-cyclase: 102699266, 102712228.
3. beta-Carotene <=> beta-Cryptoxanthin. beta-Carotene + 2 Reduced ferredoxin + H+ + Oxygen <=> beta-Cryptoxanthin + 2 Oxidized ferredoxin + H2O (R07558, EC 1.14.15.24, 1.14.-.-). Catalysed by beta-carotene 3-hydroxylase: 102701304, 102710199, 102719474; beta-ring hydroxylase: 102720684.
4. beta-Cryptoxanthin <=> Zeaxanthin. beta-Cryptoxanthin + 2 Reduced ferredoxin + H+ + Oxygen <=> Zeaxanthin + 2 Oxidized ferredoxin + H2O (R07559, EC 1.14.15.24, 1.14.-.-). Catalysed by beta-carotene 3-hydroxylase: 102701304, 102710199, 102719474; beta-ring hydroxylase: 102720684.

[Ethylene biosynthesis, methionine => ethylene (module M00368, complete in this genome)]
1. L-Methionine <=> S-Adenosyl-L-methionine. Reaction R00177 (102706694, 102709077, 102713783), as in step 1 of module M00953.
2. S-Adenosyl-L-methionine <=> 1-Aminocyclopropane-1-carboxylate. S-Adenosyl-L-methionine <=> 1-Aminocyclopropane-1-carboxylate + 5'-Methylthioadenosine (R00179, EC 4.4.1.14). Catalysed by 1-aminocyclopropane-1-carboxylate synthase: 102701155, 102701486, 102716218, 102720524; 1-aminocyclopropane-1-carboxylate synthase 1/2/6: 102709919.
3. 1-Aminocyclopropane-1-carboxylate <=> Ethylene. 1-Aminocyclopropane-1-carboxylate + Ascorbate + Oxygen <=> Ethylene + Cyanide ion + Dehydroascorbate + CO2 + 2 H2O (R07214, EC 1.14.17.4). Catalysed by aminocyclopropanecarboxylate oxidase: 102702762, 102702913, 102704086, 102706500, 102712043, 102712857, 102717708, 102717987.

[C10-C20 isoprenoid biosynthesis, bacteria (module M00364, complete in this genome)]
1. Dimethylallyl diphosphate + Isopentenyl diphosphate <=> Geranyl diphosphate. Dimethylallyl diphosphate + Isopentenyl diphosphate <=> Diphosphate + Geranyl diphosphate (R01658, EC 2.5.1.1). Catalysed by farnesyl diphosphate synthase: 102701119, 102705913, 102717148, 102717426; geranylgeranyl diphosphate synthase, type II: 102708453, 102711116, 102712615; geranyl diphosphate synthase: 102711165, 102714758.
2. Geranyl diphosphate + Isopentenyl diphosphate <=> trans,trans-Farnesyl diphosphate. Geranyl diphosphate + Isopentenyl diphosphate <=> Diphosphate + trans,trans-Farnesyl diphosphate (R02003, EC 2.5.1.10). Catalysed by farnesyl diphosphate synthase: 102701119, 102705913, 102717148, 102717426; geranylgeranyl diphosphate synthase, type II: 102708453, 102711116, 102712615.
3. trans,trans-Farnesyl diphosphate + Isopentenyl diphosphate <=> Geranylgeranyl diphosphate. trans,trans-Farnesyl diphosphate + Isopentenyl diphosphate <=> Diphosphate + Geranylgeranyl diphosphate (R02061, EC 2.5.1.29). Catalysed by geranylgeranyl diphosphate synthase, type II: 102708453, 102711116, 102712615.

[Tyrosine biosynthesis, chorismate => arogenate => tyrosine (module M00040, complete in this genome)]
1. Chorismate <=> Prephenate (R01715, EC 5.4.99.5). Catalysed by chorismate mutase: 102707073, 102714259, 102716647, 102721295.
2. Prephenate <=> L-Arogenate. Oxaloacetate + L-Arogenate <=> L-Aspartate + Prephenate (R01731, EC 2.6.1.78). Catalysed by bifunctional aspartate aminotransferase and glutamate/aspartate-prephenate aminotransferase: 102703547.
3. L-Arogenate <=> L-Tyrosine. L-Arogenate + NADP+ <=> L-Tyrosine + CO2 + NADPH + H+ (R00733, EC 1.3.1.78). Catalysed by arogenate dehydrogenase (NADP+), plant: 102706391, 102716604, 107304376.

[Flavonoid biosynthesis, naringenin => pelargonidin (module M00138, complete in this genome)]
1. Naringenin <=> Dihydrokaempferol. Naringenin + 2-Oxoglutarate + Oxygen <=> Dihydrokaempferol + Succinate + CO2 (R02444, EC 1.14.11.9). Catalysed by naringenin 3-dioxygenase: 102719670.
2. Dihydrokaempferol <=> cis-3,4-Leucopelargonidin. cis-3,4-Leucopelargonidin + NADP+ <=> Dihydrokaempferol + NADPH + H+ (R03123, EC 1.1.1.219). Catalysed by bifunctional dihydroflavonol 4-reductase/flavanone 4-reductase: 102721875.
3. cis-3,4-Leucopelargonidin <=> Pelargonidin. cis-3,4-Leucopelargonidin + 2-Oxoglutarate + Oxygen <=> Pelargonidin + Succinate + CO2 + 2 H2O (R04276, EC 1.14.20.4). Catalysed by anthocyanidin synthase: 102706901, 121053936.

[Cysteine biosynthesis, serine => cysteine (module M00021, complete in this genome)]
1. L-Serine <=> O-Acetyl-L-serine. L-Serine + Acetyl-CoA <=> O-Acetyl-L-serine + CoA (R00586, EC 2.3.1.30). Catalysed by serine O-acetyltransferase: 102700123, 102709468, 102711134, 102715928, 102717386.
2. O-Acetyl-L-serine + Hydrogen sulfide <=> L-Cysteine. O-Acetyl-L-serine + Hydrogen sulfide <=> L-Cysteine + Acetate (R00897, EC 2.5.1.47). Catalysed by cysteine synthase: 102699315, 102704342, 102704408, 102707174, 102716388, 102716876, 102720436, 102720578; L-3-cyanoalanine synthase/ cysteine synthase: 102715851.

[Plastoquinone biosynthesis, homogentisate + solanesyl-PP => plastoquinol (module M00933, complete in this genome)]
1. Homogentisate + all-trans-Nonaprenyl diphosphate <=> 2-Methyl-6-solanyl-1,4-benzoquinol. Homogentisate + all-trans-Nonaprenyl diphosphate <=> 2-Methyl-6-solanyl-1,4-benzoquinol + Diphosphate + CO2 (R08782, EC 2.5.1.117). Catalysed by homogentisate solanesyltransferase: 102706213.
2. 2-Methyl-6-solanyl-1,4-benzoquinol <=> Plastoquinol-9. S-Adenosyl-L-methionine + 2-Methyl-6-solanyl-1,4-benzoquinol <=> S-Adenosyl-L-homocysteine + Plastoquinol-9 (R10709, EC 2.1.1.295). Catalysed by MPBQ/MSBQ methyltransferase: 102717119.

[Siroheme biosynthesis, glutamyl-tRNA => siroheme (module M00846, partly present)]
1. L-Glutamyl-tRNA(Glu) <=> (S)-4-Amino-5-oxopentanoate. Reaction R04109 (102708094), as in step 2 of module M00121.
2. (S)-4-Amino-5-oxopentanoate <=> 5-Aminolevulinate. Reaction R02272 (102701195), as in step 3 of module M00121.
3. 5-Aminolevulinate <=> Porphobilinogen. Reaction R00036 (102711811), as in step 4 of module M00121.
4. Porphobilinogen <=> Hydroxymethylbilane. Reaction R00084 (102718990), as in step 5 of module M00121.
5. Hydroxymethylbilane <=> Uroporphyrinogen III. Reaction R03165 (102708422), as in step 6 of module M00121.
6. Uroporphyrinogen III <=> Precorrin 2. 2 S-Adenosyl-L-methionine + Uroporphyrinogen III <=> 2 S-Adenosyl-L-homocysteine + Precorrin 2 (R03194, EC 2.1.1.107). Catalysed by uroporphyrin-III C-methyltransferase: 102720010.
7. Precorrin 2 <=> Sirohydrochlorin. Reaction R03947. No gene is listed for this step.
8. Sirohydrochlorin <=> Siroheme. Siroheme + 2 H+ <=> Fe2+ + Sirohydrochlorin (R02864, EC 4.99.1.4). Catalysed by sirohydrochlorin ferrochelatase: 102709053.

[Castasterone biosynthesis, plants, campesterol => castasterone (module M00371, partly present)]
1. Campesterol <=> 22alpha-Hydroxy-campesterol. Campesterol + Oxygen + [Reduced NADPH---hemoprotein reductase] <=> 22alpha-Hydroxy-campesterol + [Oxidized NADPH---hemoprotein reductase] + H2O (R07445, EC 1.14.14.178). Catalysed by steroid 22S-hydroxylase: 102709630; steroid 22S-hydroxylase: 102717238.
2. 22alpha-Hydroxy-campesterol <=> (22S)-22-Hydroxycampest-4-en-3-one. 22alpha-Hydroxy-campesterol + [Reduced NADPH---hemoprotein reductase] + Oxygen <=> (22S)-22-Hydroxycampest-4-en-3-one + [Oxidized NADPH---hemoprotein reductase] + 2 H2O (R07446, EC 1.14.19.79). Catalysed by 3beta,22alpha-dihydroxysteroid 3-dehydrogenase: 102701391, 102719724.
3. (22S)-22-Hydroxycampest-4-en-3-one <=> 22alpha-Hydroxy-5alpha-campestan-3-one. (22S)-22-Hydroxycampest-4-en-3-one + NADPH + H+ <=> 22alpha-Hydroxy-5alpha-campestan-3-one + NADP+ (R07447, EC 1.3.1.22). Catalysed by steroid 5-alpha-reductase: 102714596.
4. 22alpha-Hydroxy-5alpha-campestan-3-one <=> 3-Dehydro-6-deoxoteasterone. Reaction R07791. No gene is listed for this step.
5. 3-Dehydro-6-deoxoteasterone => 6-Deoxotyphasterol. Reaction R07473. No gene is listed for this step.
6. 6-Deoxotyphasterol <=> 6-Deoxocastasterone. 6-Deoxotyphasterol + NADPH + H+ + Oxygen <=> 6-Deoxocastasterone + NADP+ + H2O (R07474, EC 1.14.-.-). Catalysed by typhasterol/6-deoxotyphasterol 2alpha-hydroxylase: 102703089, 102703646.
7. 6-Deoxocastasterone <=> 6alpha-Hydroxycastasterone. 6-Deoxocastasterone + Oxygen + [Reduced NADPH---hemoprotein reductase] <=> 6alpha-Hydroxycastasterone + H2O + [Oxidized NADPH---hemoprotein reductase] (R07450, EC 1.14.14.179). Catalysed by brassinosteroid 6-oxygenase: 102700319.
8. 6alpha-Hydroxycastasterone <=> Castasterone. 6alpha-Hydroxycastasterone + Oxygen + [Reduced NADPH---hemoprotein reductase] <=> Castasterone + 2 H2O + [Oxidized NADPH---hemoprotein reductase] (R07451, EC 1.14.14.179). Catalysed by brassinosteroid 6-oxygenase: 102700319.

[Ornithine-ammonia cycle (module M00978, partly present)]
1. Ammonia <=> L-Glutamine. ATP + L-Glutamate + Ammonia <=> ADP + Orthophosphate + L-Glutamine (R00253, EC 6.3.1.2). Catalysed by glutamine synthetase: 102705889, 102713713, 102714002, 102717985.
2. L-Glutamine <=> Carbamoyl phosphate. 2 ATP + L-Glutamine + HCO3- + H2O <=> 2 ADP + Orthophosphate + L-Glutamate + Carbamoyl phosphate (R00575, EC 6.3.5.5). Catalysed by carbamoyl-phosphate synthase large subunit: 102707828; carbamoyl-phosphate synthase small subunit: 102713877.
3. Carbamoyl phosphate <=> L-Citrulline. Carbamoyl phosphate + L-Ornithine <=> Orthophosphate + L-Citrulline (R01398, EC 2.1.3.3). Catalysed by ornithine carbamoyltransferase: 102703845.
4. L-Citrulline <=> N-(L-Arginino)succinate. ATP + L-Citrulline + L-Aspartate <=> AMP + Diphosphate + N-(L-Arginino)succinate (R01954, EC 6.3.4.5). Catalysed by argininosuccinate synthase: 102715907.
5. N-(L-Arginino)succinate <=> L-Arginine. N-(L-Arginino)succinate <=> Fumarate + L-Arginine (R01086, EC 4.3.2.1). Catalysed by argininosuccinate lyase: 102721529.
6. L-Arginine <=> CO2 + Ammonia. Reaction R13308. No gene is listed for this step.

[Pantothenate biosynthesis, valine/L-aspartate => pantothenate (module M00119, partly present)]
1. L-Valine <=> 3-Methyl-2-oxobutanoic acid. Reaction R01214 (102706925, 102707583, 102711686, 102712203), as in step 5 of module M00019.
2. 3-Methyl-2-oxobutanoic acid <=> 2-Dehydropantoate. 5,10-Methylenetetrahydrofolate + 3-Methyl-2-oxobutanoic acid + H2O <=> Tetrahydrofolate + 2-Dehydropantoate (R01226, EC 2.1.2.11). Catalysed by 3-methyl-2-oxobutanoate hydroxymethyltransferase: 102719541, 102719822.
3. 2-Dehydropantoate <=> (R)-Pantoate. Reaction R02472. No gene is listed for this step.
